Glutamate metabolism in Rhizobium rhizosphaerae MH17
Subsystem of EMBL GEMs Rhizobium rhizosphaerae MH17, a genome-scale metabolic model of Rhizobium rhizosphaerae MH17. It holds 4 reactions and 10 genes.
The model file names no subsystems; reactions are grouped by the subsystem or pathway that their identifiers have in BiGG, VMH, KEGG or MetaCyc, so a group may be only a fragment of its pathway.

reaction | equation | compartment | EC | gene rule | PMID
Glutamine synthetase | ATP + L-Glutamate + Ammonium => ADP + L-Glutamine + H+ + Phosphate | cytosol | 6.3.1.2 | WP_075632822.1 or WP_075633047.1 or WP_075635234.1 or WP_075636060.1 | -
Glutaminase | L-Glutamine + H2O => L-Glutamate + Ammonium | cytosol | 6.3.5.5 | WP_075636133.1 | -
Glutamate dehydrogenase  NAD | L-Glutamate + H2O + NAD+ => 2-Oxoglutarate + H+ + NADH + Ammonium | cytosol | 1.4.1.4 | WP_078058187.1 | -
Glutamate synthase (NADPH) | 2-Oxoglutarate + L-Glutamine + H+ + NADPH => 2 L-Glutamate + NADP+ | cytosol | 1.4.1.13 | (WP_075633046.1 and WP_075637374.1) or (WP_075636211.1 and WP_075636213.1) | -